One subsystem of Model Exported from COBRA Toolbox (emilpaulitz/PCM), a genome-scale metabolic model of an organism or community that the file does not name: 10 reactions and 63 genes.

1. 2-phospho-D-glycerate hydro-lyase (phosphoenolpyruvate-forming), EC 4.2.1.11
   2-Phosphoglycerate <=> H2O, water + Phosphoenolpyruvate  (chloroplast)
   Genes: LOC122020412 or LOC122023635 or lcl_NC_056002.1_prot_XP_042434268.1_706 or lcl_NC_056003.1_prot_XP_042437798.1_854

2. D-Fructose-1,6-bisphosphate 1-phosphohydrolase, EC 3.1.3.11
   H2O, water + Fructose 1,6-bisphosphate => Orthophosphate + 2 H+, proton + D-Fructose 6-phosphate  (chloroplast)
   Genes: LOC122015492 or lcl_NC_055986.1_prot_XP_042464199.1_343 or lcl_NC_055987.1_prot_XP_042428344.1_277

3. ATP:D-fructose-6-phosphate 1-phosphotransferase, EC 2.7.1.11
   Adenosine 5-triphosphate + H+, proton + D-Fructose 6-phosphate => Adenosine 5-diphosphate + Fructose 1,6-bisphosphate  (chloroplast)
   Genes: LOC122027597 or LOC122030125 or LOC122038554

4. ATP:3-phospho-D-glycerate 1-phosphotransferase, EC 2.7.2.3
   Adenosine 5-triphosphate + 3-Phosphoglycerate <=> Adenosine 5-diphosphate + 3-Phospho-D-glyceroyl phosphate  (chloroplast)
   Genes: LOC122011769 or LOC122015882 or LOC122034550 or lcl_NC_055986.1_prot_XP_042383494.1_3354 or lcl_NC_055987.1_prot_XP_042449782.1_3313 or lcl_NC_055998.1_prot_XP_042411106.1_255 or lcl_NC_055999.1_prot_XP_042415852.1_317 or lcl_NC_056000.1_prot_XP_042421438.1_3996 or lcl_NC_056000.1_prot_XP_042424080.1_89 or lcl_NC_056001.1_prot_XP_042426656.1_3804 or lcl_NC_056001.1_prot_XP_042428896.1_81

5. Pyr kinase, EC 2.7.1.40
   Adenosine 5-diphosphate + Phosphoenolpyruvate + H+, proton => Adenosine 5-triphosphate + Pyruvate  (chloroplast)
   Genes: (At1g32440 and (lcl_NC_055986.1_prot_XP_042387355.1_3913 or lcl_NC_055986.1_prot_XP_042473652.1_1737 or lcl_NC_055987.1_prot_XP_042439296.1_1756 or lcl_NC_055987.1_prot_XP_042453314.1_3898 or lcl_NC_056000.1_prot_XP_042424599.1_678 or lcl_NC_056001.1_prot_XP_042427274.1_534)) or ((lcl_NC_055986.1_prot_XP_042387355.1_3913 or lcl_NC_055986.1_prot_XP_042473652.1_1737 or lcl_NC_055987.1_prot_XP_042439296.1_1756 or lcl_NC_055987.1_prot_XP_042453314.1_3898 or lcl_NC_056000.1_prot_XP_042424599.1_678 or lcl_NC_056001.1_prot_XP_042427274.1_534) and At5g52920)

6. ATP:pyruvate,water phosphotransferase, EC 2.7.9.2
   H2O, water + Adenosine 5-triphosphate + Pyruvate => Orthophosphate + Adenosine 5-monophosphate + Phosphoenolpyruvate + 2 H+, proton  (chloroplast)
   Genes: GRMZM2G412611_T01.CDS
   Note: Evidence and GPR from Uniprot or BRENDA

7. D-glyceraldehyde-3-phosphate:NAD+ oxidoreductase (phosphorylating), EC 1.2.1.12, 1.2.1.59
   NAD+ + Orthophosphate + Glyceraldehyde 3-phosphate <=> NADH + H+, proton + 3-Phospho-D-glyceroyl phosphate  (chloroplast)
   Genes: LOC121969481 or LOC121974606 or LOC121974609 or LOC121981027 or LOC122000610 or LOC122004903 or LOC122021890 or LOC122029916 or LOC122053026 or lcl_NC_055999.1_prot_XP_042415687.1_116

8. D-fructose-1,6-bisphosphate D-glyceraldehyde-3-phosphate-lyase (glycerone-phosphate-forming), EC 4.1.2.13
   Fructose 1,6-bisphosphate <=> 4 H+, proton + Dihydroxyacetone phosphate + Glyceraldehyde 3-phosphate  (chloroplast)
   Genes: LOC122020478 or LOC122023892 or LOC122041348 or LOC122045849 or LOC122051090 or LOC122055951 or lcl_NC_055988.1_prot_XP_042456927.1_1562 or lcl_NC_055988.1_prot_XP_042460484.1_3250 or lcl_NC_055989.1_prot_XP_042462172.1_1538 or lcl_NC_055990.1_prot_XP_042467975.1_308 or lcl_NC_055991.1_prot_XP_042473588.1_1080 or lcl_NC_055992.1_prot_XP_042378665.1_4263 or lcl_NC_056000.1_prot_XP_042423470.1_4812 or lcl_NC_056002.1_prot_XP_042434357.1_2461 or lcl_NC_056003.1_prot_XP_042438248.1_2622

9. D-glyceraldehyde-3-phosphate aldose-ketose-isomerase, EC 5.3.1.1
   Glyceraldehyde 3-phosphate <=> Dihydroxyacetone phosphate  (chloroplast)
   Genes: LOC121982008 or LOC122017101 or LOC122026418 or LOC122028850 or LOC122038144

10. D-phosphoglycerate 2,3-phosphomutase, EC 5.4.2.11, 5.4.2.12
   2-Phosphoglycerate <=> 3-Phosphoglycerate  (chloroplast)
   Genes: LOC121997572 or LOC122041517 or LOC122046029

Subsystem: MetaCyc:glycolysis II (from fructose 6-phosphate)